model (cdalldorf/coralme): genome-scale metabolic model of an organism or community that the file does not name
File model.xml in the GitHub repository cdalldorf/coralme.

The model has 2019 reactions, 1648 metabolites and 1479 genes. Metabolites by compartment: cytosol 1087, periplasm 286, extracellular space 275.
The model file names no subsystems; reactions are grouped by the subsystem or pathway that their identifiers have in BiGG, VMH, KEGG or MetaCyc, so a group may be only a fragment of its pathway.

Subsystems (reactions, genes):
- Exchange and demand reactions: 242, 0
- Transport, Inner Membrane: 198, 236
- Reactions with no subsystem: 152, 182
- Cofactor and Prosthetic Group Biosynthesis: 138, 138
- Transport, Outer Membrane Porin: 129, 13
- Glycerophospholipid metabolism: 129, 23
- Cell Envelope Biosynthesis: 110, 48
- Nucleotide Salvage Pathway: 72, 57
- Transport: 62, 111
- Alternate Carbon Metabolism: 59, 63
- Inorganic Ion Transport and Metabolism: 58, 91
- Transport, Outer Membrane: 45, 25
- Arginine and proline metabolism: 40, 47
- Membrane Lipid Metabolism: 40, 32
- Murein Recycling: 30, 20
- PHAs Metabolism: 28, 3
- Oxidative Phosphorylation: 24, 64
- Purine and Pyrimidine Biosynthesis: 21, 20
- Tyrosine, Tryptophan, and Phenylalanine Metabolism: 19, 25
- Valine, leucine, and isoleucine metabolism: 18, 23
- Histidine metabolism: 16, 22
- Threonine and Lysine Metabolism: 16, 17
- Nitrogen metabolism: 15, 22
- Glycolysis / Gluconeogenesis: 15, 16
- Lipopolysaccharide Biosynthesis / Recycling: 14, 16
- Lysine metabolism: 13, 10
- Aromatic Compounds Degradation, B Ketoadipate pathway: 13, 19
- Methionine Metabolism: 12, 14
- Iron uptake and metabolism: 12, 17
- Murein Biosynthesis: 12, 9
- Cysteine Metabolism: 11, 17
- Pentose phosphate pathway: 10, 11
- Valine, leucine and isoleucine degradation: 10, 8
- Alanine and Aspartate Metabolism: 9, 16
- Folate Metabolism: 9, 16
- Glycine and Serine Metabolism: 9, 14
- Cofactor and Prosthetic Group Biosynthesis, Queuosine biosynthesis: 9, 3
- Pyruvate metabolism: 7, 12
- Citric Acid Cycle: 7, 11
- Glutamate metabolism: 7, 8
- Anaplerotic Reactions: 7, 7
- tRNA charging: 7, 8
- Tyrosine metabolism: 6, 7
- Porphyrin and chlorophyll metabolism: 6, 6
- Aromatic Acid Breakdown: 5, 5
- Alternate Carbon and Nitrogen source, Amines and Polyamines Metabolism: 5, 10
- 4 hydroxyphenylacetate catabolism: 5, 7
- Aromatic Compound degradation: 5, 3
- Glycine, serine and threonine metabolism: 4, 4
- Glyoxylate Metabolism: 4, 4
- Cofactor and Prosthetic Group Metabolism: 4, 12
- Cofactor and Prosthetic Group Biosynthesis, Porphyrin and Chlorophyll Metabolism: 4, 5
- Alternate Carbon and Nitrogen source, Nucleotide Metabolism: 4, 4
- Glycolysis: 3, 5
- Propanoate metabolism: 3, 4
- Methylglyoxal Metabolism: 3, 7
- Butanoate metabolism: 3, 5
- Pyrimidine catabolism: 3, 4
- Fatty acid activation: 3, 6
- Central Metabolism: 3, 5
- Amino Acid Metabolism: 3, 2
- TCA cycle: 3, 5
- Vitamins and Cofactor Biosynthesis: 3, 4
- Alginate biosynthesis: 3, 6
- Ubiquinone and other terpenoid-quinone biosynthesis: 3, 2
- Cysteine and methionine metabolism: 3, 2
- Tryptophan metabolism: 3, 3
- Cofactor and Prosthetic Group Biosynthesis, FeS clusters metabolism: 3, 5
- Sulfur metabolism: 2, 3
- Transport, ABC system: 2, 11
- Folate biosynthesis: 2, 2
- Riboflavin metabolism: 2, 2
- Fructose and mannose metabolism: 2, 3
- NAD Metabolism: 2, 3
- Biomass and maintenance functions: 2, 1
- Respiration: 2, 2
- ROS Detoxification: 2, 5
- Cofactor biosynthesis: Vitamin B12: 2, 1
- C5-Branched dibasic acid metabolism: 2, 2
- phenazine-1-carboxylate biosynthesis: 2, 2
- aminophosphonate metabolism: 2, 2
- IMP Biosynthesis: 1, 2
- Other Amino Acid Metabolism: 1, 1
- beta-Alanine metabolism: 1, 1
- Nucleotide Metabolism: 1, 1
- Pyrimidine metabolism: 1, 1
- Fatty Acid Degradation: 1, 6
- Glycerolipid metabolism: 1, 2
- Purine metabolism: 1, 1
- Glutathione metabolism: 1, 3
- Terpenoid backbone biosynthesis: 1, 1
- Fatty acid synthesis: 1, 6
- Nitrite metabolism: 1, 1
- Gluconeogenesis: 1, 1
- Vitamin B6 metabolism: 1, 1
- Pyridoxine Metabolism: 1, 1
- Nucleotides: 1, 2
- Glycine, serine, alanine, and threonine metabolism: 1, 2
- UREA CYCLE: 1, 8
- Transport, extracellular: 1, 0
- Benzoate degradation: 1, 1
- Sulfite metabolism: 1, 3
- Inositol Metabolism: 1, 1
- Vitamin B12 and protoheme metabolism: 1, 1
- ubiquinol-9 biosynthesis (prokaryotic): 1, 3
- Synthesis and degradation of ketone bodies: 1, 1
- Biosynthesis of siderophore group nonribosomal peptides: 1, 1
- 2-deoxy-D-glucose 6-phosphate degradation: 1, 4
- Glyoxylate and dicarboxylate metabolism: 1, 3
- Selenocompound metabolism: 1, 1
- Penicillin and cephalosporin biosynthesis: 1, 1
- Energy Production and Conversion: 1, 3
- Transport, periplasmatic: 1, 0
- Cell Envelope Biosynthesis, O antigen Biosynthesis: 1, 1
- Biotin metabolism: 1, 1
- Cell Envelope Biosynthesis, Lipid A Biosynthesis: 1, 2
- Heavy Metal Tolerance: 1, 1
- Aromatic Compounds Degradation, Homogentisate pathway: 1, 2
- Starch and sucrose metabolism: 1, 1
- Redox Metabolism: 1, 1
- Amino sugar and nucleotide sugar metabolism: 1, 1
- Vitamins & Cofactor Biosynthesis: 1, 1
- Aromatic Compounds Degradation, Toluene Pathway: 1, 2

Biomass reaction Changed stoichiometry from original (RNA, Glycogen, Formula Wts), scaled: 0.000262925 [2Fe-2S] iron-sulfur cluster + 0.0218083 Pseudomonas aeruginosa LPS core + KDO2-lipidA + 0.511459 L-Alanine + 0.334718 L-Arginine + 0.116304 L-Asparagine + 0.23376 L-Aspartate + 70.4959 ATP + 0.00723622 Cardiolipin (tetrahexadecanoyl, n-C16:0) + 0.00383481 Cardiolipin (tetrahexadec-9-enoyl, n-C16:1) + 0.000348176 Cardiolipin (tetraoctadecanoyl, n-C18:0) + 0.0109469 Cardiolipin (tetraoctadec-11-enoyl, n-C18:1) + 0.000494264 clpn170cyc + 0.000900876 clpn190cyc + 0.000197197 Coenzyme A + 0.161116 CTP + 0.0442179 L-Cysteine + 0.0127329 DATP + 0.0250501 DCTP + 0.0250501 DGTP + 0.0127329 DTTP + 0.266984 L-Glutamine + 0.188682 L-Glutamate + 0.367824 Glycine + 0.181524 Glycogen + 0.161058 GTP + 66.0235 H2O + 0.095543 L-Histidine + 0.183382 L-Isoleucine + 0.54511 L-Leucine + 0.12681 L-Lysine + 0.0904991 L-Methionine + 0.000262925 5,10-Methylenetetrahydrofolate + 0.0440332 Phosphatidylethanolamine (dihexadecanoyl, n-C16:0) + 0.0186792 Phosphatidylethanolamine (dihexadec-9enoyl, n-C16:1) + 0.00190522 Phosphatidylethanolamine (dioctadecanoyl, n-C18:0) + 0.0627923 Phosphatidylethanolamine (dioctadec-11-enoyl, n-C18:1) + 0.00125238 pe170cyc + 0.00278455 pe190cyc + 0.0629017 peptido_pa + 0.011562 Phosphatidylglycerol (dihexadecanoyl, n-C16:0) + 0.00349713 Phosphatidylglycerol (dihexadec-9-enoyl, n-C16:1) + 0.000388243 Phosphatidylglycerol (dioctadecanoyl, n-C18:0) + 0.0106414 Phosphatidylglycerol (dioctadec-11-enoyl, n-C18:1) + 0.000729427 pg170cyc + 0.00145885 pg190cyc + 0.155476 L-Phenylalanine + 0.22318 L-Proline + 0.0760532 Putrescine + 0.000262925 Ubiquinol-9 + 0.243866 L-Serine + 0.000262925 Thiamine diphosphate + 0.185158 L-Threonine + 0.0656049 L-Tryptophan + 0.111113 L-Tyrosine + 0.0818728 UTP + 0.300757 L-Valine => 70.4139 ADP + 70.4139 H+ + 70.4139 Phosphate + 0.561556 Diphosphate

Biomass reaction Changed stoichiometry from original (RNA, Glycogen, Formula Wts), scaled: 0.000262925 [2Fe-2S] iron-sulfur cluster + 0.0218083 Pseudomonas aeruginosa LPS core + KDO2-lipidA + 0.511459 L-Alanine + 0.334718 L-Arginine + 0.116304 L-Asparagine + 0.23376 L-Aspartate + 70.4959 ATP + 0.00724145 Cardiolipin (tetrahexadecanoyl, n-C16:0) + 0.00383758 Cardiolipin (tetrahexadec-9-enoyl, n-C16:1) + 0.000348428 Cardiolipin (tetraoctadecanoyl, n-C18:0) + 0.0109548 Cardiolipin (tetraoctadec-11-enoyl, n-C18:1) + 0.000494621 clpn170cyc + 0.000901526 clpn190cyc + 0.000197197 Coenzyme A + 0.161116 CTP + 0.0442179 L-Cysteine + 0.0127329 DATP + 0.0250501 DCTP + 0.0250501 DGTP + 0.0127329 DTTP + 0.266984 L-Glutamine + 0.188682 L-Glutamate + 0.367824 Glycine + 0.181524 Glycogen + 0.161058 GTP + 66.0235 H2O + 0.095543 L-Histidine + 0.183382 L-Isoleucine + 0.54511 L-Leucine + 0.12681 L-Lysine + 0.0904991 L-Methionine + 0.000262925 5,10-Methylenetetrahydrofolate + 0.044065 Phosphatidylethanolamine (dihexadecanoyl, n-C16:0) + 0.0186926 Phosphatidylethanolamine (dihexadec-9enoyl, n-C16:1) + 0.0019066 Phosphatidylethanolamine (dioctadecanoyl, n-C18:0) + 0.0628377 Phosphatidylethanolamine (dioctadec-11-enoyl, n-C18:1) + 0.00125329 pe170cyc + 0.00278656 pe190cyc + 0.0629017 peptido_pa + 0.0115703 Phosphatidylglycerol (dihexadecanoyl, n-C16:0) + 0.00349966 Phosphatidylglycerol (dihexadec-9-enoyl, n-C16:1) + 0.000388524 Phosphatidylglycerol (dioctadecanoyl, n-C18:0) + 0.0106491 Phosphatidylglycerol (dioctadec-11-enoyl, n-C18:1) + 0.000729953 pg170cyc + 0.00145991 pg190cyc + 0.155476 L-Phenylalanine + 0.22318 L-Proline + 0.0760532 Putrescine + 0.000262925 Ubiquinol-9 + 0.243866 L-Serine + 0.185158 L-Threonine + 0.0656049 L-Tryptophan + 0.111113 L-Tyrosine + 0.0818728 UTP + 0.300757 L-Valine => 70.4139 ADP + 70.4139 H+ + 70.4139 Phosphate + 0.561556 Diphosphate